Biosynthesis of nucleotide sugars - Vibrio scophthalmi
KEGG pathway vsc01250
Organism: Vibrio scophthalmi (Prokaryotes > Bacteria > other Gammaproteobacteria > Vibrio)
Genes are placed on KEGG's reference pathway by orthology. The organism may not use every step.
Class: Pathway map

[UDP-MurNAc biosynthesis, Fru-6P => UDP-MurNAc (module M00995, complete in this genome)]
1) D-Fructose 6-phosphate => D-Glucosamine 6-phosphate. L-Glutamine + D-Fructose 6-phosphate <=> L-Glutamate + D-Glucosamine 6-phosphate (R00768, EC 2.6.1.16). Catalysed by glutamine---fructose-6-phosphate transaminase (isomerizing): glmS (VSVS12_02833).
2) D-Glucosamine 6-phosphate => alpha-D-Glucosamine 1-phosphate. alpha-D-Glucosamine 1-phosphate <=> D-Glucosamine 6-phosphate (R02060, EC 5.4.2.10). Catalysed by phosphoglucosamine mutase: glmM (VSVS12_00728).
3) alpha-D-Glucosamine 1-phosphate => N-Acetyl-alpha-D-glucosamine 1-phosphate. Acetyl-CoA + alpha-D-Glucosamine 1-phosphate <=> CoA + N-Acetyl-alpha-D-glucosamine 1-phosphate (R05332, EC 2.3.1.157). Catalysed by bifunctional UDP-N-acetylglucosamine pyrophosphorylase / glucosamine-1-phosphate N-acetyltransferase: glmU (VSVS12_00184).
4) N-Acetyl-alpha-D-glucosamine 1-phosphate => UDP-N-acetyl-alpha-D-glucosamine. UTP + N-Acetyl-alpha-D-glucosamine 1-phosphate <=> Diphosphate + UDP-N-acetyl-alpha-D-glucosamine (R00416, EC 2.7.7.23). Catalysed by bifunctional UDP-N-acetylglucosamine pyrophosphorylase / glucosamine-1-phosphate N-acetyltransferase: glmU.
5) UDP-N-acetyl-alpha-D-glucosamine => UDP-N-acetyl-3-(1-carboxyvinyl)-D-glucosamine. Phosphoenolpyruvate + UDP-N-acetyl-alpha-D-glucosamine <=> UDP-N-acetyl-3-(1-carboxyvinyl)-D-glucosamine + Orthophosphate (R00660, EC 2.5.1.7). Catalysed by UDP-N-acetylglucosamine 1-carboxyvinyltransferase: murA (VSVS12_00552).
6) UDP-N-acetyl-3-(1-carboxyvinyl)-D-glucosamine => UDP-N-acetylmuramate. UDP-N-acetylmuramate + NAD+ <=> UDP-N-acetyl-3-(1-carboxyvinyl)-D-glucosamine + NADH + H+ (R03191, EC 1.3.1.98). Catalysed by UDP-N-acetylmuramate dehydrogenase: murB (VSVS12_00358). Alternatively: UDP-N-acetylmuramate + NADP+ <=> UDP-N-acetyl-3-(1-carboxyvinyl)-D-glucosamine + NADPH + H+ (R03192, EC 1.3.1.98). Catalysed by UDP-N-acetylmuramate dehydrogenase: murB.

[ADP-LDmanHep biosynthesis, sedoheptulose-7P => ADP-LDmanHep (module M00064, complete in this genome)]
1) Sedoheptulose 7-phosphate <=> D-glycero-beta-D-manno-Heptose 7-phosphate (R05645, EC 5.3.1.28). Catalysed by D-sedoheptulose 7-phosphate isomerase: gmhA (VSVS12_00894).
2) D-glycero-beta-D-manno-Heptose 7-phosphate => D-glycero-beta-D-manno-Heptose 1,7-bisphosphate. ATP + D-glycero-beta-D-manno-Heptose 7-phosphate <=> ADP + D-glycero-beta-D-manno-Heptose 1,7-bisphosphate (R05646, EC 2.7.1.167). Catalysed by D-beta-D-heptose 7-phosphate kinase / D-beta-D-heptose 1-phosphate adenosyltransferase: gmhC (VSVS12_02628).
3) D-glycero-beta-D-manno-Heptose 1,7-bisphosphate => D-glycero-beta-D-manno-Heptose 1-phosphate. D-glycero-beta-D-manno-Heptose 1,7-bisphosphate + H2O <=> D-glycero-beta-D-manno-Heptose 1-phosphate + Orthophosphate (R05647, EC 3.1.3.82). Catalysed by D-glycero-D-manno-heptose 1,7-bisphosphate phosphatase: gmhB (VSVS12_00904).
4) D-glycero-beta-D-manno-Heptose 1-phosphate => ADP-D-glycero-beta-D-manno-heptose. ATP + D-glycero-beta-D-manno-Heptose 1-phosphate <=> Diphosphate + ADP-D-glycero-beta-D-manno-heptose (R05644, EC 2.7.7.70). Catalysed by D-beta-D-heptose 7-phosphate kinase / D-beta-D-heptose 1-phosphate adenosyltransferase: gmhC.
5) ADP-D-glycero-beta-D-manno-heptose <=> ADP-L-glycero-beta-D-manno-heptose (R05176, EC 5.1.3.20). Catalysed by ADP-L-glycero-D-manno-heptose 6-epimerase: gmhD (VSVS12_00355).

[CMP-KDO biosynthesis, ribulose-5P => CMP-KDO (module M00063, complete in this genome)]
1) D-Ribulose 5-phosphate => D-Arabinose 5-phosphate. D-Arabinose 5-phosphate <=> D-Ribulose 5-phosphate (R01530, EC 5.3.1.13). Catalysed by arabinose-5-phosphate isomerase: kdsD (VSVS12_00544).
2) D-Arabinose 5-phosphate => 3-Deoxy-D-manno-octulosonate 8-phosphate. 3-Deoxy-D-manno-octulosonate 8-phosphate + Orthophosphate <=> Phosphoenolpyruvate + D-Arabinose 5-phosphate + H2O (R03254, EC 2.5.1.55). Catalysed by 2-dehydro-3-deoxyphosphooctonate aldolase (KDO 8-P synthase): kdsA (VSVS12_01012).
3) 3-Deoxy-D-manno-octulosonate 8-phosphate => 3-Deoxy-D-manno-octulosonate. 3-Deoxy-D-manno-octulosonate 8-phosphate + H2O <=> 3-Deoxy-D-manno-octulosonate + Orthophosphate (R03350, EC 3.1.3.45). Catalysed by 3-deoxy-D-manno-octulosonate 8-phosphate phosphatase (KDO 8-P phosphatase): kdsC (VSVS12_00543).
4) 3-Deoxy-D-manno-octulosonate => CMP-3-deoxy-D-manno-octulosonate. CTP + 3-Deoxy-D-manno-octulosonate <=> Diphosphate + CMP-3-deoxy-D-manno-octulosonate (R03351, EC 2.7.7.38). Catalysed by 3-deoxy-manno-octulosonate cytidylyltransferase (CMP-KDO synthetase): kdsB (VSVS12_01369).

[UDP-GalNAcA biosynthesis, UDP-GlcNAc => UDP-GalNAcA (module M01036, complete in this genome)]
1) UDP-N-acetyl-alpha-D-glucosamine => UDP-N-acetyl-2-amino-2-deoxy-D-glucuronate. UDP-N-acetyl-alpha-D-glucosamine + 2 NAD+ + H2O <=> UDP-N-acetyl-2-amino-2-deoxy-D-glucuronate + 2 NADH + 2 H+ (R00421, EC 1.1.1.136). Catalysed by UDP-N-acetyl-D-glucosamine/UDP-N-acetyl-D-galactosamine dehydrogenase: wbpO (VSVS12_00378).
2) UDP-N-acetyl-2-amino-2-deoxy-D-glucuronate <=> UDP-N-acetyl-D-galactosaminuronic acid (R08706, EC 5.1.3.45). Catalysed by UDP-N-acetylglucosamine/UDP-N-acetyl-alpha-D-glucosaminouronate 4-epimerase: wbpP (VSVS12_00379).
3) From the substrate of step 1: UDP-N-acetyl-alpha-D-glucosamine <=> UDP-N-acetyl-D-galactosamine (R00418, EC 5.1.3.7). Catalysed by UDP-N-acetylglucosamine/UDP-N-acetyl-alpha-D-glucosaminouronate 4-epimerase: wbpP.
4) UDP-N-acetyl-D-galactosamine => UDP-N-acetyl-D-galactosaminuronic acid. UDP-N-acetyl-D-galactosamine + 2 NAD+ + H2O <=> UDP-N-acetyl-D-galactosaminuronic acid + 2 NADH + 2 H+ (R06894, EC 1.1.1.-). Catalysed by UDP-N-acetyl-D-glucosamine/UDP-N-acetyl-D-galactosamine dehydrogenase: wbpO.

[UDP-ManNAcA biosynthesis, UDP-GlcNAc => UDP-ManNAcA (module M01014, complete in this genome)]
1) UDP-N-acetyl-alpha-D-glucosamine <=> UDP-N-acetyl-D-mannosamine (R00420, EC 5.1.3.14). Catalysed by UDP-N-acetylglucosamine 2-epimerase (non-hydrolysing): wecB (VSVS12_00376).
2) UDP-N-acetyl-D-mannosamine => UDP-N-acetyl-D-mannosaminouronate. UDP-N-acetyl-D-mannosamine + 2 NAD+ + H2O <=> UDP-N-acetyl-D-mannosaminouronate + 2 NADH + 2 H+ (R03317, EC 1.1.1.336). Catalysed by UDP-N-acetyl-D-mannosaminuronic acid dehydrogenase: wecC (VSVS12_00377).

[UDP-Glc biosynthesis, Glc => UDP-Glc (module M00549, partly present)]
1) alpha-D-Glucose => alpha-D-Glucose 6-phosphate. Reaction R01786 or R02189. No gene is listed for this step.
2) alpha-D-Glucose 6-phosphate => D-Glucose 1-phosphate. D-Glucose 1-phosphate <=> alpha-D-Glucose 6-phosphate (R00959, EC 5.4.2.2). Catalysed by phosphoglucomutase: VSVS12_02374.
3) D-Glucose 1-phosphate => UDP-glucose. UTP + D-Glucose 1-phosphate <=> Diphosphate + UDP-glucose (R00289, EC 2.7.7.9). Catalysed by UTP--glucose-1-phosphate uridylyltransferase: ugp2 (VSVS12_00583); UTP---glucose-1-phosphate uridylyltransferase: gmpP (VSVS12_03566).

[GDP-DDmanHep biosynthesis, sedoheptulose-7P => GDP-DDmanHep (module M01028, partly present)]
1) Sedoheptulose 7-phosphate <=> D-glycero-alpha-D-manno-Heptose 7-phosphate (R09769, EC 5.3.1.28). Catalysed by D-sedoheptulose 7-phosphate isomerase: gmhA.
2) D-glycero-alpha-D-manno-Heptose 7-phosphate => D-glycero-alpha-D-manno-Heptose 1,7-bisphosphate. Reaction R09770. No gene is listed for this step.
3) D-glycero-alpha-D-manno-Heptose 1,7-bisphosphate => D-glycero-alpha-D-manno-Heptose 1-phosphate. D-glycero-alpha-D-manno-Heptose 1,7-bisphosphate + H2O <=> D-glycero-alpha-D-manno-Heptose 1-phosphate + Orthophosphate (R09771, EC 3.1.3.83). Catalysed by D-glycero-D-manno-heptose 1,7-bisphosphate phosphatase: gmhB.
4) D-glycero-alpha-D-manno-Heptose 1-phosphate => GDP-D-glycero-alpha-D-manno-heptose. Reaction R09772. No gene is listed for this step.

[GDP-Man biosynthesis, Fru-6P => GDP-Man (module M01000, partly present)]
1) D-Fructose 6-phosphate <=> D-Mannose 6-phosphate. D-Mannose 6-phosphate <=> D-Fructose 6-phosphate (R00772, EC 5.3.1.8). Catalysed by mannose-6-phosphate isomerase: manA (VSVS12_03337), VSVS12_04136.
2) D-Mannose 6-phosphate <=> D-Mannose 1-phosphate (R01818, EC 5.4.2.8). Catalysed by phosphomannomutase: VSVS12_04231.
3) D-Mannose 1-phosphate => GDP-mannose. Reaction R00885. No gene is listed for this step.

[Further reactions]
- UDP-N-acetyl-alpha-D-glucosamine => UDP-2-acetamido-2,6-dideoxy-beta-L-arabino-hexos-4-ulose. UDP-N-acetyl-alpha-D-glucosamine <=> UDP-2-acetamido-2,6-dideoxy-beta-L-arabino-hexos-4-ulose + H2O (R09697, EC 4.2.1.115). Catalysed by UDP-N-acetylglucosamine 4,6-dehydratase: pseB (VSVS12_00342).
- UDP-N-acetyl-alpha-D-glucosamine => UDP-2-acetamido-4-dehydro-2,6-dideoxyglucose. UDP-N-acetyl-alpha-D-glucosamine <=> UDP-2-acetamido-4-dehydro-2,6-dideoxyglucose + H2O (R10266, EC 4.2.1.135). Catalysed by UDP-N-acetylglucosamine 4,6-dehydratase: VSVS12_00394.
- Pseudaminic acid => CMP-pseudaminic acid. Pseudaminic acid + CTP <=> CMP-pseudaminic acid + Diphosphate (R09843, EC 2.7.7.81). Catalysed by pseudaminic acid cytidylyltransferase: neuA (VSVS12_00347).
- 1,6-Anhydro-N-acetyl-beta-muramate => N-Acetylmuramic acid 6-phosphate. ATP + 1,6-Anhydro-N-acetyl-beta-muramate + H2O <=> ADP + N-Acetylmuramic acid 6-phosphate (R12755, EC 2.7.1.170). Catalysed by anhydro-N-acetylmuramic acid kinase: anmK (VSVS12_00767).
- alpha-D-Galactose 1-phosphate => UDP-alpha-D-galactose. UDP-glucose + alpha-D-Galactose 1-phosphate <=> D-Glucose 1-phosphate + UDP-alpha-D-galactose (R00955, EC 2.7.7.12). Catalysed by UDPglucose--hexose-1-phosphate uridylyltransferase: galT (VSVS12_04396), VSVS12_04522.
- UDP-glucose <=> UDP-alpha-D-galactose (R00291, EC 5.1.3.2). Catalysed by UDP-glucose 4-epimerase: VSVS12_00395, VSVS12_03783, VSVS12_04395, VSVS12_04521.
- D-Glucose 1-phosphate => ADP-glucose. ATP + D-Glucose 1-phosphate <=> Diphosphate + ADP-glucose (R00948, EC 2.7.7.27). Catalysed by glucose-1-phosphate adenylyltransferase: glgC (VSVS12_02193), VSVS12_03856.
- alpha-D-Glucose 6-phosphate <=> D-Fructose 6-phosphate (R13199, EC 5.3.1.9). Catalysed by glucose-6-phosphate isomerase: VSVS12_02879.
- D-Fructose => D-Fructose 6-phosphate. ATP + D-Fructose <=> ADP + D-Fructose 6-phosphate (R00760, EC 2.7.1.4). Catalysed by fructokinase: scrK (VSVS12_04100).

[Modules complete in this genome]
- CMP-KDO biosynthesis, ribulose-5P => CMP-KDO (M00063)
- ADP-LDmanHep biosynthesis, sedoheptulose-7P => ADP-LDmanHep (M00064)
- UDP-GlcNAc biosynthesis, prokaryotes, Fru-6P => UDP-GlcNAc (M00909)
- UDP-MurNAc biosynthesis, Fru-6P => UDP-MurNAc (M00995)
- UDP-GalNAcA biosynthesis, UDP-GlcNAc => UDP-GalNAcA (M01036)
- UDP-QuiNAc biosynthesis, UDP-GlcNAc => UDP-QuiNAc (M01009)
- UDP-ManNAcA biosynthesis, UDP-GlcNAc => UDP-ManNAcA (M01014)
